AGORA2 Cutibacterium acnes HL050PA1: Terpenoid backbone biosynthesis
Organism: Cutibacterium acnes HL050PA1
18 reactions and 16 genes.

- Glyceraldehyde 3-phosphate + H+ + Pyruvate => CO2 + 1-deoxy-D-xylulose 5-phosphate in the cytosol. 1-deoxy-D-xylulose 5-phosphate synthase (EC 4.1.3.37), encoded by 765100.3.1179.peg.
- 1-deoxy-D-xylulose 5-phosphate + H+ + NADPH <=> 2-C-methyl-D-erythritol 4-phosphate + NADP+ in the cytosol. 1-deoxy-D-xylulose reductoisomerase, reversible (EC 1.1.1.267), encoded by HMPREF9598_RS10440 or WP_002518367.1.
- 2-C-methyl-D-erythritol 4-phosphate + CTP + H+ => 4-(cytidine 5-diphospho)-2-C-methyl-D-erythritol + Diphosphate in the cytosol. 2-C-methyl-D-erythritol 4-phosphate cytidylyltransferase (EC 2.7.7.60), encoded by HMPREF9598_RS00970 or WP_002517178.1.
- 4-(cytidine 5-diphospho)-2-C-methyl-D-erythritol + ATP => 2-phospho-4-(cytidine 5-diphospho)-2-C-methyl-D-erythritol + ADP + H+ in the cytosol. 4-(cytidine 5-diphospho)-2-C-methyl-D-erythritol kinase (EC 2.7.1.148), encoded by HMPREF9598_RS00125.
- 2-phospho-4-(cytidine 5-diphospho)-2-C-methyl-D-erythritol => 2-C-methyl-D-erythritol 2,4-cyclodiphosphate + CMP in the cytosol. 2-C-methyl-D-erythritol 2,4-cyclodiphosphate synthase (EC 4.6.1.12), encoded by WP_002518734.1 or HMPREF9598_RS00965.
- 2-C-methyl-D-erythritol 2,4-cyclodiphosphate + NADH => 1-hydroxy-2-methyl-2-(E)-butenyl 4-diphosphate + H2O + NAD+ in the cytosol. 2C-methyl-D-erythritol 2,4 cyclodiphosphate dehydratase (EC 1.17.7.1), encoded by HMPREF9598_RS10460.
- 1-hydroxy-2-methyl-2-(E)-butenyl 4-diphosphate + H+ + NADH => Dimethylallyl diphosphate + H2O + NAD+ in the cytosol. 1-hydroxy-2-methyl-2-(E)-butenyl 4-diphosphate reductase (dmpp) (EC 1.17.1.2), encoded by HMPREF9598_RS07880 or WP_002515204.1.
- 1-hydroxy-2-methyl-2-(E)-butenyl 4-diphosphate + H+ + NADPH <=> Dimethylallyl diphosphate + H2O + NADP+ in the cytosol. 4-hydroxy-3-methylbut-2-enyl diphosphate reductase (NADP), reversible (EC 1.17.1.2), encoded by WP_002515204.1 or HMPREF9598_RS07880.
- Dimethylallyl diphosphate + Leachianone G <=> Diphosphate + Sophoraflavanone G in the cytosol. dimethylallyl-diphosphate:leachianone-G 2-dimethylallyltransferase, encoded by HMPREF9598_RS05835.
- Dimethylallyl diphosphate + Naringenin <=> Flavaprenin + Diphosphate in the cytosol. dimethylallyl-diphosphate:naringenin 8-dimethylallyltransferase, encoded by HMPREF9598_RS09565 or WP_002515366.1.
- 1-hydroxy-2-methyl-2-(E)-butenyl 4-diphosphate + H+ + NADH => H2O + Isopentenyl diphosphate + NAD+ in the cytosol. 1-hydroxy-2-methyl-2-(E)-butenyl 4-diphosphate reductase (ipdp) (EC 1.17.1.2), encoded by HMPREF9598_RS07880 or WP_002515204.1.
- 2-trans,6-trans,10-trans-geranylgeranyl diphosphate(3-) + Isopentenyl diphosphate => all-trans-Pentaprenyl diphosphate + Diphosphate in the cytosol. geranylgeranyltranstransferase (EC 2.5.1.81), encoded by HMPREF9598_RS09695.
- Isopentenyl diphosphate + all-trans-Pentaprenyl diphosphate => all-trans-Hexaprenyl diphosphate + Diphosphate in the cytosol. trans-pentaprenyltranstransferase (EC 2.5.1.90), encoded by HMPREF9598_RS09695.
- all-trans-Hexaprenyl diphosphate + Isopentenyl diphosphate => all-trans-Heptaprenyl diphosphate + Diphosphate in the cytosol. trans-hexaprenyltranstransferase (EC 2.5.1.30), encoded by HMPREF9598_RS09695.
- all-trans-Heptaprenyl diphosphate + Isopentenyl diphosphate => all-trans-Octaprenyl diphosphate + Diphosphate in the cytosol. all-trans-Heptaprenyltransferase (EC 2.5.1.90), encoded by HMPREF9598_RS09695.
- Isopentenyl diphosphate + all-trans-Octaprenyl diphosphate => all-trans-Nonaprenyl diphosphate; solanesyl diphosphate + Diphosphate in the cytosol. All-trans-Octaprenyltransferase, encoded by HMPREF9598_RS09695.
- 1-hydroxy-2-methyl-2-(E)-butenyl 4-diphosphate + H+ + NADPH => H2O + Isopentenyl diphosphate + NADP+ in the cytosol. isopentenyl-diphosphateNAD(P)+ oxidoreductase (EC 1.17.1.2), encoded by HMPREF9598_RS07880 or WP_002515204.1.
- H2O + O2 + Prenyl-L-cysteine => L-cysteine + Hydrogen peroxide + Prenal in the cytosol. S-prenyl-L-cysteine:oxygen oxidoreductase, encoded by WP_002518120.1.

Genes: HMPREF9598_RS00125, HMPREF9598_RS07880, WP_002515204.1, HMPREF9598_RS10440, WP_002518367.1, 765100.3.1179.peg, HMPREF9598_RS09695, HMPREF9598_RS05835, HMPREF9598_RS10460, WP_002518734.1, HMPREF9598_RS00965, HMPREF9598_RS00970, WP_002517178.1, HMPREF9598_RS09565, WP_002515366.1, WP_002518120.1